251226_iABA974_updated_ETC (AzizBenA/iABA974_SoF1_GEM), a genome-scale metabolic model of an organism or community that the file does not name: subsystems with one or two reactions
The model file names no subsystems; reactions are grouped by the subsystem or pathway that their identifiers have in BiGG, VMH, KEGG or MetaCyc, so a group may be only a fragment of its pathway.

1 2 Propanediol Catabolism
- (R)-Propane-1,2-diol => H2O + Propanal in the cytosol. R Propane 1 2 diol dehydratase, no gene assigned.

Pantothenate and CoA biosynthesis
- 2-Dehydropantoate <=> 3-Methyl-2-oxobutanoate + Formaldehyde in the cytosol. 2-dehydropantoate formaldehyde-lyase (3-methyl-2-oxobutanoate-forming) (EC 2.1.2.11, 4.1.2.12), encoded by AAFOLC_04890.
- H+ + N-Pantothenoylcysteine <=> CO2 + Pantetheine in the cytosol. PNCDC_1, no gene assigned.

Alanine, aspartate and glutamate metabolism
- 2-Oxoglutarate + Beta-Alanine <=> L-Glutamate + Malonate semialdehyde in the cytosol. 3-Aminopropanoate 2-oxoglutarate aminotransferase, encoded by AAFOLC_10795.
- Pyruvate + L-Serine => L-Alanine + Hydroxypyruvate in the cytosol. Serine-pyruvate aminotransferase (EC 2.6.1.51), encoded by AAFOLC_20155.

Benzoate degradation
- CoA + 3-Oxoadipyl-CoA => Acetyl-CoA + Succinyl-CoA in the cytosol. 3-oxoadipyl-CoA thiolase (EC 2.3.1.16, 2.3.1.174), encoded by AAFOLC_10660 or AAFOLC_20240.
- 4-Carboxymuconolactone + H+ => 5-Oxo-4,5-dihydrofuran-2-acetate + CO2 in the cytosol. 4 carboxymuconolactone decarboxylase (EC 4.1.1.44), encoded by AAFOLC_15215.

Urea cycle and metabolism of amino groups
- 4-Aminobutanal + H2O + NADP+ <=> 4-Aminobutanoate + 2 H+ + NADPH in the cytosol. 4-Aminobutyraldehyde:NAD+ oxidoreductase (EC 1.2.1.3), encoded by AAFOLC_02270 or AAFOLC_16740 or AAFOLC_20965.

Transport of unknown mechanism
- 4-Aminobenzoate [cytosol] <=> 4-Aminobenzoate [extracellular space]. 4 Aminobenzoate mitochondrial transport via diffusion, no gene assigned.

Cofactor and Prosthetic Group Biosynthesis, Thiamine Metabolism
- 4-Hydroxy-benzyl alcohol + NAD+ <=> 4-Hydroxybenzaldehyde + H+ + NADH in the cytosol. 4 hydroxy benzyl alcohol dehydrogenase, no gene assigned.

PHB byosynthesis
- Acetoacetyl-CoA + H+ + NADPH <=> (R)-3-Hydroxybutyryl-CoA + NADP+ in the cytosol. Acetoacetyl CoA reductase (EC 1.1.1.36), encoded by AAFOLC_08105.

Aminosugars metabolism
- N-Acetyl-D-glucosamine 6-phosphate <=> N-Acetyl-D-glucosamine 1-phosphate in the cytosol. Phosphoacetylglucosamine mutase (EC 5.4.2.3), no gene assigned.

Energy Production and Conversion
- Acetate + ATP + CoA => Acetyl-CoA + AMP + Diphosphate in the cytosol. Acetyl-CoA synthetase, encoded by AAFOLC_16545.

Alternate Carbon, Butanediol Metabolism
- R Acetoin + CoA + NAD+ => Acetaldehyde + Acetyl-CoA + H+ + NADH in the cytosol. Acetoin dehydrogenase, encoded by AAFOLC_17610 or (AAFOLC_17610 and AAFOLC_17625).

Vitamins & Cofactor Biosynthesis
- Adenosyl cobinamide + H2O <=> Adenosyl-cobyric acid + 1-Aminopropan-2-ol in the cytosol. MNXR85327 (EC 3.5.1.90), no gene assigned.

aminophosphonate metabolism
- 2-Aminoethylphosphonate + Pyruvate => Phosphonoacetaldehyde + L-Alanine in the cytosol. 2 aminoethylphosphonate pyruvate transaminase (EC 2.6.1.37), no gene assigned.
- Phosphonoacetaldehyde + H2O => Acetaldehyde + Phosphate in the cytosol. Phosphonoacetaldehyde hydrolase (EC 3.11.1.1), encoded by AAFOLC_10790.

Coenzymes and prosthetic groups
- 5-amino-1-(5-phospho-D-ribosyl)imidazole + H2O => 4-Amino-5-hydroxymethyl-2-methylpyrimidine + Glycolaldehyde + 0.5 O2 + Phosphate in the cytosol. 4 amino 5 hydroxymethyl 2 methylpyrimidine synthetase, encoded by AAFOLC_13710.

Purine metabolism (De novo)
- 5-amino-1-(5-phospho-D-ribosyl)imidazole + ATP + CO2 + H2O => 5-amino-1-(5-phospho-D-ribosyl)imidazole-4-carboxylate + ADP + 2 H+ + Phosphate in the cytosol. Phosphoribosylaminoimidazole carboxylase  ATP dependent, encoded by AAFOLC_09195.

Glycerolipid metabolism
- D-Glyceraldehyde + H+ + NADPH <=> Glycerol + NADP+ in the cytosol. Alcohol dehydrogenase  glycerol  NADP (EC 1.1.1.2, 1.1.1.21, 1.1.1.372, 1.1.1.72), encoded by AAFOLC_01340.
- D-Glyceraldehyde + H2O + NAD+ => (R)-Glycerate + 2 H+ + NADH in the cytosol. D-Glyceraldehyde dehydrogenase (EC 1.2.1.3), encoded by AAFOLC_02270 or AAFOLC_08760 or AAFOLC_16740 or AAFOLC_20965.

beta-Alanine metabolism
- L-Carnosine + H2O => Beta-Alanine + L-Histidine in the cytosol. Nalpha-(beta-alanyl)-L-histidine hydrolase IR, encoded by AAFOLC_18595.
- Beta-Alanine + Pyruvate <=> L-Alanine + Malonate semialdehyde in the cytosol. B alanine pyruvate aminotransferase (EC 2.6.1.18), encoded by AAFOLC_03700 or AAFOLC_10325.

Cofactor and Prosthetic Group Biosynthesis, Pantothenate and CoA Biosynthesis
- ATP + H+ + Pantetheine 4'-phosphate => Dephospho-CoA + Diphosphate in the cytosol. ATP:pantetheine-4'-phosphate adenylyltransferase (EC 2.7.7.3), encoded by AAFOLC_16025.

Pentose and glucuronate interconversions
- L-Arabinose + H+ + NADPH => L Arabinitol + NADP+ in the cytosol. Arabinose reductase (EC 1.1.1.2, 1.1.1.21), encoded by AAFOLC_06955.

Alternate Carbon and Nitrogen source, Nucleotide Metabolism
- 3-Ureidoisobutyrate + H2O + 2 H+ => L-3-Amino-isobutanoate + CO2 + Ammonium in the cytosol. Beta ureidopropionase, no gene assigned.

ROS Detoxification
- 2 Hydrogen peroxide => 2 H2O + O2 in the cytosol. Catalase (EC 1.11.1.21, 1.11.1.6), encoded by AAFOLC_21905.
- 2 H+ + 2 Superoxide anion => Hydrogen peroxide + O2 in the cytosol. Superoxide dismutase (EC 1.15.1.1), encoded by AAFOLC_18585.

Cellulose Metabolism
- Cellobiose + Phosphate <=> D-Glucose 1-phosphate + D-Glucose in the cytosol. Cellobiose phosphorylase (EC 2.4.1.20), encoded by AAFOLC_20670.

Carbon metabolism
- Carbon monoxide + 2 Oxidized ferredoxin + H2O <=> CO2 + 2 Reduced ferredoxin + 2 H+ in the cytosol. MNXR26399, encoded by AAFOLC_13265 and AAFOLC_13270 and AAFOLC_19770.

Sulfite metabolism
- Hydrogen cyanide + Thiosulfate => H+ + Sulfite + Thiocyanate in the cytosol. Cyanide sulfurtransferase (EC 2.8.1.1), encoded by AAFOLC_13120.

Aromatic Compounds Degradation, Phenylacetyl CoA Catabolom
- 2 Ferricytochrome c C42H52FeN8O6S2 [cytosol] + Reduced pyrroloquinoline-quinone [periplasm] => 2 Ferrocytochrome c C42H53FeN8O6S2 [cytosol] + Pyrroloquinoline-quinone [periplasm]. Cytochrome c reductase  pqq dependent, no gene assigned.
- Phenylethyl alcohol + Pyrroloquinoline-quinone => Phenylacetaldehyde + Reduced pyrroloquinoline-quinone in the periplasm. PhenylethylalcoholPQQ oxidoreductase, encoded by AAFOLC_12845 or AAFOLC_20115.

Alternate Carbon and Nitrogen source, Ectoine Metabolism
- L-2,4-Diaminobutanoate + 2-Oxoglutarate + H+ <=> L-Aspartate 4-semialdehyde + L-Glutamate in the cytosol. DABA aminotransferase, encoded by AAFOLC_00200.

Fatty acid biosynthesis
- 2 H+ + 2 NADPH + 2 O2 + Phosphatidylethanolamine (dihexadecanoyl, n-C16:0) => 4 H2O + 2 NADP+ + Phosphatidylethanolamine (dihexadec-9enoyl, n-C16:1) in the cytosol. PE160 desaturase  pe C160  pe C161d9, no gene assigned.
- 2 H+ + 2 NADPH + 2 O2 + Phosphatidylglycerol (dihexadecanoyl, n-C16:0) => 4 H2O + 2 NADP+ + Phosphatidylglycerol (dihexadec-9-enoyl, n-C16:1) in the cytosol. PG160 desaturase  pg C160  pg C161d9, no gene assigned.

Pyrimidine metabolism
- DGTP + Uridine => DGDP + H+ + UMP in the cytosol. DGTP:uridine 5'-phosphotransferase (EC 2.7.1.48), no gene assigned.

Folate biosynthesis
- Dihydroneopterin => 2 Amino 4 hydroxy 6 hydroxymethyl 7 8 dihydropteridine + Glycolaldehyde in the cytosol. Dihydroneopterin aldolase, encoded by AAFOLC_09005.

Pyrimidine catabolism
- 5,6-Dihydrothymine + H2O => 3-Ureidoisobutyrate + H+ in the cytosol. Dihydropyrimidinase (dihydrothymine) (EC 3.5.2.2), no gene assigned.
- 5,6-Dihydrothymine + NADP+ <=> H+ + NADPH + Thymine in the cytosol. Dihydrothymin dehydrogenase (NADP) (EC 1.3.1.2), no gene assigned.

Riboflavin metabolism
- GTP + 3 H2O => 2 5 Diamino 6 hydroxy 4 5 phosphoribosylamino pyrimidine + Formate + 2 H+ + Diphosphate in the cytosol. GTP cyclohydrolase II, encoded by AAFOLC_01495 or AAFOLC_17250.
- 2 5 Diamino 6 hydroxy 4 5 phosphoribosylamino pyrimidine + H2O + H+ => 5-Amino-6-(5'-phosphoribosylamino)uracil + Ammonium in the cytosol. Diaminohydroxyphosphoribosylaminopyrimidine deaminase, encoded by AAFOLC_15855.

NAD Metabolism
- Deamino-NAD+ + H2O => AMP + 2 H+ + Nicotinate D-ribonucleotide in the cytosol. Deamino-NAD+ nucleotidohydrolase (EC 3.6.1.22, 3.6.1.9), encoded by AAFOLC_03605.
- ATP + Deamino-NAD+ + L-Glutamine + H2O => AMP + L-Glutamate + H+ + NAD+ + Diphosphate in the cytosol. Nicotinate-mononucleotide adenylyltransferase (EC 6.3.5.1), encoded by AAFOLC_10215 or AAFOLC_19435.

Methane metabolism
- Formate + NAD+ => CO2 + NADH in the cytosol. Formate dehydrogenase (EC 1.2.1.2), encoded by AAFOLC_01365 or AAFOLC_10870 or (AAFOLC_10875 and AAFOLC_10880 and AAFOLC_10885).

Membrane bioenergetics
- FMN + H+ + NADPH => Flavin mononucleotide reduced + NADP+ in the cytosol. FMN reductase  NADPH dependent, no gene assigned.
- 2 H+ [cytosol] + Menaquinol 7 [cytosol] + Nitrate [cytosol] => H2O [cytosol] + 2 H+ [extracellular space] + Menaquinone 7 [cytosol] + Nitrite [cytosol]. Nitrate reductase, encoded by AAFOLC_11235.

Photosynthesis
- 2 Reduced ferredoxin + H+ + NADP+ <=> 2 Oxidized ferredoxin + NADPH in the cytosol. Ferredoxin---NADP+ reductase (EC 1.18.1.2), encoded by AAFOLC_09730.

PEP-dependent transporter
- L-fuculose [extracellular space] + Phosphoenolpyruvate [cytosol] => L-Fuculose 1-phosphate [cytosol] + Pyruvate [cytosol]. FUCpts, no gene assigned.
- Phosphoenolpyruvate [cytosol] + D-Sorbitol [extracellular space] => Pyruvate [cytosol] + D-Sorbitol 6-phosphate [cytosol]. D-sorbitol transport via PEP:Pyr PTS, encoded by AAFOLC_03625.

Glycolysis
- D-Gluconate [periplasm] + Ubiquinone-8 [cytosol] <=> 2-Dehydro-D-gluconate [periplasm] + Ubiquinol-8 [cytosol]. Gluconate 2 dehydrogenase  periplasm, encoded by AAFOLC_18275.

Galactose metabolism
- D-Galactose 6-phosphate <=> D-Tagatose 6-phosphate in the cytosol. Galactose-6-phosphate isomerase, no gene assigned.

One carbon pool by folate
- S Aminomethyldihydrolipoylprotein CH6NS2X + 5,6,7,8-Tetrahydrofolate => Dihydrolipolprotein H2S2X + 5,10-Methylenetetrahydrofolate + Ammonium in the cytosol. Glycine cleavage complex (EC 2.1.2.10), encoded by AAFOLC_02465 or AAFOLC_07690.

Vitamin B12 and protoheme metabolism
- Adenosyl cobinamide + GTP <=> Adenosyl cobinamide phosphate + GDP + H+ in the cytosol. GDOCBIK, no gene assigned.
- Menaquinone 8 + Protoporphyrinogen IX => 4 H+ + Menaquinol 8 + Protoporphyrin in the cytosol. P9DH, no gene assigned.

Membrane Metabolism
- 5 L Glutamyl L alanine => 5-Oxoproline + L-Alanine in the cytosol. GGLUCT2, no gene assigned.

Amino acid metabolism: Alanine, Aspartate and Glutamate metabolism
- 2-Oxoglutarate + 2 Reduced ferredoxin + L-Glutamine + 2 H+ => 2 Oxidized ferredoxin + 2 L-Glutamate in the cytosol. Glutamate synthase (ferredoxin), encoded by AAFOLC_01455.

Calvin cycle/Pentose phosphate pathway
- (R)-S-Lactoylglutathione <=> Reduced glutathione + Methylglyoxal in the cytosol. Glyoxalase I; Ni-dependent (EC 4.4.1.5), encoded by AAFOLC_12305.
- ATP + D-Ribulose 5-phosphate <=> ADP + H+ + D-Ribulose 1,5-bisphosphate in the cytosol. Phosphoribulokinase (EC 2.7.1.19), encoded by AAFOLC_04150.

Phenylacetyl-CoA pathway
- (3S)-3-Hydroxyadipyl-CoA => Hydrogen + 3-Oxoadipyl-CoA in the cytosol. 3-hydroxyadipyl-CoA dehydrogenase, encoded by AAFOLC_10685 and AAFOLC_21105.

Polyprenyl Metabolism
- 2-C-methyl-D-erythritol 2,4-cyclodiphosphate + 2 Reduced ferredoxin => 2 Oxidized ferredoxin + H2O + Hmbpp c in the cytosol. HMEDS, encoded by AAFOLC_03380.
- 2 H+ + Hmbpp c + NADH => H2O + Isopentenyl diphosphate + NAD+ in the cytosol. HMEDR, encoded by AAFOLC_06390.

Cholesterol metabolism
- Acetoacetyl-CoA + Acetyl-CoA + H2O => CoA + H+ + Hydroxymethylglutaryl CoA in the cytosol. Hydroxymethylglutaryl CoA synthase (EC 2.3.3.10), encoded by AAFOLC_20925.

Aromatic Compounds Degradation, Toluene Pathway
- 2-Hydroxymuconate semialdehyde + H2O => Formate + 2 H+ + 2-Oxopent-4-enoate in the cytosol. 2 hydroxymuconic semi aldehyde (EC 3.7.1.9), no gene assigned.

Inorganic polyphosphates metabolism
- H2O + Diphosphate => 2 Phosphate + H+ in the cytosol. Inorganic diphosphatase, encoded by AAFOLC_19585.

Fatty acid elongation
- Acetyl-CoA + 20 H+ + 7 Malonyl CoA + 14 NADPH => 7 CO2 + 8 CoA + 6 H2O + Hexadecanoate (n-C16:0) + 14 NADP+ in the cytosol. B-ketoacyl synthetase (palmitate, n-C16:0) (EC 2.3.1.41, 2.3.1.85), encoded by AAFOLC_19620 or (AAFOLC_04940 and AAFOLC_07995) or (AAFOLC_02415 and AAFOLC_04940 and AAFOLC_07995).

L-alpha-aminoadipic acid (L-AAA) biosynthesis
- 2-Oxoglutarate + L-Lysine <=> L 2 Aminoadipate 6 semialdehyde + L-Glutamate in the cytosol. R00457, no gene assigned.

Inositol phosphate metabolism
- D-Glucose 6-phosphate => 1D-myo-Inositol 1-phosphate in the cytosol. Myo Inositol 1 phosphate synthase (EC 5.5.1.4), encoded by AAFOLC_18280.

Inositol Metabolism
- CoA + Malonate semialdehyde + NAD+ => Acetyl-CoA + CO2 + NADH in the cytosol. Methylmalonate-semialdehyde dehydrogenase (malonic semialdehyde) (EC 1.2.1.18, 1.2.1.27), encoded by AAFOLC_10245.

Nicotinate and nicotinamide metabolism
- H+ + Nicotinate + 5-Phospho-alpha-D-ribose 1-diphosphate <=> Nicotinate D-ribonucleotide + Diphosphate in the cytosol. NAPRTase (rev) (EC 2.4.2.11), encoded by AAFOLC_21795.

Channel-type facilitator
- Nitrite [cytosol] <=> Nitrite [extracellular space]. Nitrite transport, extracellular, encoded by AAFOLC_05845.
- Zinc [extracellular space] => Zinc [cytosol]. Cation Diffusion Facilitator (Cdf) Tcdb:2.A.4.2.3, no gene assigned.

Other
- H+ + Ammonia <=> Ammonium in the cytosol. Ammomnium proton dissociation, spontaneous (no gene).

Biomass and maintenance functions
- ATP + H2O => ADP + H+ + Phosphate in the cytosol. Nucleoside-triphosphatase (ATP) (EC 3.6.1.15, 3.6.1.3, 3.6.1.5, 3.6.1.8, 3.6.3.1, 3.6.3.10, 3.6.3.11, 3.6.3.12, 3.6.3.14, 3.6.3.15, 3.6.3.16, 3.6.3.17, 3.6.3.18, 3.6.3.19, 3.6.3.2, 3.6.3.20, 3.6.3.21, 3.6.3.22, 3.6.3.23, 3.6.3.24, 3.6.3.25, 3.6.3.26, 3.6.3.27, 3.6.3.28, 3.6.3.29, 3.6.3.3, 3.6.3.30, 3.6.3.31, 3.6.3.32, 3.6.3.33, 3.6.3.34, 3.6.3.35, 3.6.3.36, 3.6.3.37, 3.6.3.38, 3.6.3.39, 3.6.3.4, 3.6.3.40, 3.6.3.41, 3.6.3.42, 3.6.3.43, 3.6.3.44, 3.6.3.46, 3.6.3.47, 3.6.3.48, 3.6.3.49, 3.6.3.5, 3.6.3.50, 3.6.3.51, 3.6.3.52, 3.6.3.53, 3.6.3.54, 3.6.3.6, 3.6.3.7, 3.6.3.8, 3.6.3.9, 3.6.4.1, 3.6.4.10, 3.6.4.11, 3.6.4.12, 3.6.4.13, 3.6.4.2, 3.6.4.3, 3.6.4.4, 3.6.4.5, 3.6.4.6, 3.6.4.7, 3.6.4.8, 3.6.4.9), encoded by AAFOLC_05755.
- ATP + H2O => ADP + H+ + Phosphate in the cytosol. ATP maintenance requirement (EC 3.6.1.15, 3.6.1.3, 3.6.1.5), no gene assigned.

Aromatic Acid Breakdown
- 5-Carboxy-2-oxohept-3-enedioate + H+ => 2-Hydroxyhepta-2-4-dienedioate + CO2 in the cytosol. OPET decarboxylase, encoded by AAFOLC_08715 or AAFOLC_16100.

Gluconeogenesis
- H+ + Lipoamide + Pyruvate => S-Acetyldihydrolipoamide + CO2 in the cytosol. Pyruvate dehydrogenase (lipoamide) (EC 1.2.4.1), encoded by AAFOLC_02020.

Translation
- Alpha-D-Ribose 5-phosphate + Uracil => H2O + Pseudouridine 5 phosphate in the cytosol. Pseudouridylate synthase, encoded by AAFOLC_00720.

Vitamin B6 metabolism
- O2 + Pyridoxine => Hydrogen peroxide + Pyridoxal in the cytosol. Pyridoxine oxidase (EC 1.1.3.12, 1.4.3.5), encoded by AAFOLC_09535.

Pyridoxine Metabolism
- 2 Hydrogen peroxide + Pyridoxamine => 2 H2O + Ammonium + 0.5 O2 + Pyridoxal in the cytosol. Pyridoxal oxidase (EC 1.4.3.5), encoded by AAFOLC_09535.

Raffinose Metabolism
- H2O + Raffinose => D-Fructose + Melibiose in the cytosol. Raffinose hydrolyzing enzyme (EC 3.2.1.26), no gene assigned.

Oxidoreduction of electron transfer metabolites
- H+ + NADPH + Succinyl-CoA <=> CoA + NADP+ + Succinic semialdehyde in the cytosol. Succinyl-coA reductase (NADPH) (EC 1.2.1.76), encoded by AAFOLC_19340.

Thiamine metabolism
- L-Cysteine + 1-deoxy-D-xylulose + Oxidized ferredoxin + L-Tyrosine => 4-Hydroxy-benzyl alcohol + 4-Methyl-5-(2-hydroxyethyl)-thiazole + CO2 + Reduced ferredoxin + H2O + H+ + Ammonium + Pyruvate in the cytosol. Thiazole synthesis from xylulose, encoded by AAFOLC_22115.
- H2O + Thiamin monophosphate => Thiamin + Phosphate in the cytosol. Thiamin phosphatase (EC 3.1.3.2), no gene assigned.

Aminosugar metabolism
- H2O + UDP-N-acetyl-D-glucosamine <=> N-Acetyl-D-mannosamine + H+ + UDP in the cytosol. UDP-N-acetyl-D-glucosamine 2-epimerase (Hydrolysis) (EC 3.2.1.183, 5.1.3.14, 5.1.3.7), no gene assigned.

Cell Wall/Membrane/Envelope Metabolism
- N-Acetyl-D-glucosamine 1-phosphate + UTP + H+ => Diphosphate + UDP-N-acetyl-D-glucosamine in the cytosol. UDP-N-acetylglucosamine diphosphorylase, encoded by AAFOLC_15715.
- Phosphoenolpyruvate + UDP-N-acetyl-D-glucosamine => Phosphate + UDP-N-acetyl-3-O-(1-carboxyvinyl)-D-glucosamine in the cytosol. UDP-N-acetylglucosamine 1-carboxyvinyltransferase, encoded by AAFOLC_07585.

UREA CYCLE
- H2O + 2 H+ + Urea => CO2 + 2 Ammonium in the cytosol. Urease (EC 3.5.1.5), encoded by AAFOLC_17670 or AAFOLC_17695 or (AAFOLC_17695 and AAFOLC_17710) or (AAFOLC_17670 and AAFOLC_17695 and AAFOLC_17705) or (AAFOLC_17670 and AAFOLC_17695 and AAFOLC_17710) or (AAFOLC_17695 and AAFOLC_17705 and AAFOLC_17710).

Arabinogalactan biosynthesis
- D Arabinose + H+ + NADPH => Arabl D c + NADP+ in the cytosol. ALDR, no gene assigned.
- Arabl D c + NAD+ => D-Xylulose + H+ + NADH in the cytosol. AL4D, no gene assigned.

Amino sugar and nucleotide sugar metabolism
- N-Acetyl-D-glucosamine + H2O => D-Glucosamine + Acetate in the cytosol. N-acetyl-D-glucosamine amidohydrolase (EC 3.5.1.33), no gene assigned.

Biosynthesis of unsaturated fatty acids
- Linoleic coenzyme A + NADPH + H+ + O2 => Gamma-linolenoyl-CoA + NADP+ + 2 H2O in the cytosol. Δ9-Desaturation of Linoleoyl-CoA (EC 1.14.19.3), no gene assigned.

Fatty acid oxidation
- Gamma-linolenoyl-CoA + H2O => CoA + Gamma-linolenic acid + H+ in the cytosol. Gamma-Linolenoyl-CoA hydrolase (18:3(6Z,9Z,12Z)) (EC 3.1.2.2), no gene assigned.